Generic genome-scale metabolic model of Homo sapiens (QuantitativeBiology/ai-hackathon-humangem): Phosphatidylinositol phosphate metabolism
Organism: Homo sapiens
20 reactions and 21 genes.

1. H8 Mannosyltransferase, Endoplasmic Reticulum (MAR01399), EC 2.4.1.-
   dolichyl-phosphate-D-mannose + gpi heparan sulfate → dolichyl-phosphate + H+ + Mannosyl-3-(Phosphoethanolaminyl-Mannosyl)-Glucosaminyl-Acylphosphatidylinositol (M4A)  (endoplasmic reticulum)
   Genes: PIGZ
   Evidence: PMID 15208306

2. H8 Mannosyltransferase, Endoplasmic Reticulum (MAR01400), EC 2.4.1.-
   dolichyl-phosphate-D-mannose + gpi heparan sulfate → dolichyl-phosphate + H+ + Mannosyl-3-(Phosphoethanolaminyl-Mannosyl)-Glucosaminyl-Acylphosphatidylinositol (M4A))  (endoplasmic reticulum)
   Genes: PIGZ
   Evidence: PMID 15208306

3. M4A Transamidase, Endoplasmic Reticulum (MAR01511), EC 1.4.3.14
   glycophosphatidylinositol-(GPI)-anchored-protein-precursor + Mannosyl-3-(Phosphoethanolaminyl-Mannosyl)-Glucosaminyl-Acylphosphatidylinositol (M4A)) → gpi_sig + Mannosyl-3-(Phosphoethanolaminyl-Mannosyl)-Glucosaminyl-Acylphosphatidylinositol-Protein (M4A)  (endoplasmic reticulum)
   Genes: PIGS and PIGU and PIGK and GPAA1
   Evidence: PMID 10727241, 11483512, 12802054, 15208306, 9356492, 9468317
   MetaNetX MNXR101312

4. M4B Phosphoethanolaminyl Transferase, Endoplasmic Reticulum (MAR01513)
   mem2emgacpail heparan sulfate + PE-LD pool → 1,2-diacylglycerol-LD-PE pool + Mannosyl-3-(Phosphoethanolaminyl-Mannosyl)-Glucosaminyl-Acylphosphatidylinositol (M4A))  (endoplasmic reticulum)
   Genes: PIGF and PIGG
   Evidence: PMID 15208306, 15632136
   MetaNetX MNXR101314

5. Phosphatidylinositol-3,4-Bisphosphate 4-Phosphatase (MAR02782), EC 3.1.3.66
   H2O + phosphatidylinositol-4,5-bisphosphate ⇌ 1-phosphatidyl-1D-myo-inositol-5-phosphate + Pi  (nucleus)
   Evidence: PMID 11756679, 7556092, 7567999, 9295334, 9356448
   MetaNetX MNXR146046

6. Phosphatidylinositol-3,4,5-Trisphosphate 3-Phosphatase (MAR02784), EC 3.1.3.67
   1-phosphatidyl-1D-myo-inositol-5-phosphate + H2O → PI pool + Pi  (nucleus)
   Evidence: PMID 7556092, 9367831
   MetaNetX MNXR103512

7. Phosphatidylinositol 3-Kinase (MAR03313), EC 2.7.1.137
   1-phosphatidyl-1D-myo-inositol-5-phosphate + ATP → ADP + H+ + phosphatidylinositol-3,5-bisphosphate  (nucleus)
   Genes: (PIK3C2A and PIK3C2B) or PIK3C2G
   Evidence: PMID 10358929, 11493657, 9043658, 9211928
   MetaNetX MNXR102817

8. 1-Phosphatidylinositol 4-Kinase (MAR03300), EC 2.7.1.67
   1-phosphatidyl-1D-myo-inositol-5-phosphate + ATP → ADP + H+ + phosphatidylinositol-4,5-bisphosphate  (Golgi apparatus)
   Genes: PI4KB or PI4KA
   Evidence: PMID 10358929, 11493657, 7961848, 9211928
   MetaNetX MNXR146031

9. Phosphatidylinositol 3-Kinase (MAR03308), EC 2.7.1.137
   1-phosphatidyl-1D-myo-inositol-5-phosphate + ATP → ADP + H+ + phosphatidylinositol-4,5-bisphosphate  (endoplasmic reticulum)
   Genes: PI4KB or PI4KA
   Evidence: PMID 10358929, 11493657, 9043658, 9211928
   MetaNetX MNXR146031

10. 1-Phosphatidylinositol-4-Phosphate 5-Kinase (MAR03318), EC 2.7.1.68
   1-phosphatidyl-1D-myo-inositol-3-phosphate + ATP → ADP + H+ + phosphatidylinositol-3,5-bisphosphate  (Golgi apparatus)
   Genes: PIP5K1B or PIP5K1A or PIP5K1C
   Evidence: PMID 10231032, 10358929, 11493657, 9211928
   MetaNetX MNXR189801

11. 1-Phosphatidylinositol-4-Phosphate 5-Kinase (MAR02997), EC 2.7.1.68
   ATP + phosphatidylinositol-3,5-bisphosphate → ADP + H+ + phosphatidylinositol-3,4,5-trisphosphate  (Golgi apparatus)
   Genes: PIP5K1B or PIP5K1A or PIP5K1C
   Evidence: PMID 10231032, 10358929, 11493657, 9211928
   MetaNetX MNXR103589

12. 1-Phosphatidylinositol-4-Phosphate 5-Kinase (MAR03324), EC 2.7.1.68
   1-phosphatidyl-1D-myo-inositol-3-phosphate + ATP → ADP + H+ + phosphatidylinositol-3,5-bisphosphate  (nucleus)
   Evidence: PMID 10231032, 10358929, 11493657, 9211928
   MetaNetX MNXR189801

13. 1-Phosphatidylinositol-4-Phosphate 5-Kinase (MAR03325), EC 2.7.1.68
   1-phosphatidyl-1D-myo-inositol-3-phosphate + ATP → ADP + H+ + phosphatidylinositol-3,5-bisphosphate  (endoplasmic reticulum)
   Genes: PIP4K2A or PIP4K2C or PIP4K2B
   Evidence: PMID 10231032, 10358929, 11493657, 9211928
   MetaNetX MNXR189801

14. 1-Phosphatidylinositol-4-Phosphate 5-Kinase (MAR03004), EC 2.7.1.68
   ATP + phosphatidylinositol-3,5-bisphosphate → ADP + H+ + phosphatidylinositol-3,4,5-trisphosphate  (endoplasmic reticulum)
   Genes: PIP4K2A or PIP4K2C or PIP4K2B
   Evidence: PMID 10231032, 10358929, 11493657, 9211928
   MetaNetX MNXR103589

15. Phosphatidylinositol-3,4,5-Trisphosphate 3-Phosphatase (MAR03776), EC 3.1.3.67
   H2O + phosphatidylinositol-3,4,5-trisphosphate ⇌ phosphatidylinositol-3,5-bisphosphate + Pi  (endoplasmic reticulum)
   Genes: TPTE2
   Evidence: PMID 7556092
   MetaNetX MNXR103860

16. Phospholipase D (MAR03779), EC 3.1.4.4
   H2O + PI pool → H+ + inositol + phosphatidate-LD-PI pool  (cytosol)
   Genes: PLD2
   Evidence: PMID 3135804
   MetaNetX MNXR103861

17. Phospholipase D (MAR03781), EC 3.1.4.4
   H2O + PI pool → H+ + inositol + phosphatidate-LD-PI pool  (Golgi apparatus)
   Genes: PLD1
   Evidence: PMID 3135804
   MetaNetX MNXR103861

18. Phospholipase D (MAR03786), EC 3.1.4.4
   H2O + PI pool → H+ + inositol + phosphatidate-LD-PI pool  (endoplasmic reticulum)
   Genes: PLD1
   Evidence: PMID 3135804
   MetaNetX MNXR103861

19. Phosphatidylinositol-3,4-Bisphosphate 4-Phosphatase (MAR02781), EC 3.1.3.66
   H2O + phosphatidylinositol-4,5-bisphosphate ⇌ 1-phosphatidyl-1D-myo-inositol-5-phosphate + Pi  (mitochondria)
   Evidence: PMID 11756679, 7556092, 7567999, 9295334, 9356448
   MetaNetX MNXR146046

20. 1-Phosphatidylinositol 4-Kinase (MAR03303), EC 2.7.1.67
   1-phosphatidyl-1D-myo-inositol-5-phosphate + ATP → ADP + H+ + phosphatidylinositol-4,5-bisphosphate  (mitochondria)
   Genes: PI4KB or PI4KA
   Evidence: PMID 10358929, 11493657, 7961848, 9211928
   MetaNetX MNXR146031